One subsystem of Antarctobacter_heliothermus (AuReMe/HoloInteract), a genome-scale metabolic model of Antarctobacter heliothermus: 4 reactions and 8 genes.
The model file names no subsystems; reactions are grouped by the subsystem or pathway that their identifiers have in BiGG, VMH, KEGG or MetaCyc, so a group may be only a fragment of its pathway.

- a 5,10-methylenetetrahydrofolate + 3-methyl-2-oxobutanoate + H2O => 2-dehydropantoate + a tetrahydrofolate in the cytosol. 5,10-Methylenetetrahydrofolate:3-methyl-2-oxobutanoate, encoded by (BSI__Pflu_U_BE1__k141_9990_5) or (BSI__Pflu_U_BE1__k141_115708_4).
- 2-dehydropantoate + NADPH + H+ => (R)-pantoate + NADP+ in the cytosol. (R)-Pantoate:NADP+ 2-oxidoreductase, encoded by (BSI__Pflu_U_BE1__k141_139078_8) or (BSI__Pflu_U_BE1__k141_137736_3) or (BSI__Pflu_U_BE1__k141_118210_7).
- β-alanine + (R)-pantoate + ATP => H+ + (R)-pantothenate + diphosphate + AMP in the cytosol. pantoate-beta-alanine ligase, encoded by (BSI__Pflu_U_BE1__k141_115708_3) or (BSI__Pflu_U_BE1__k141_66312_4).
- (R)-pantothenate + ATP => H+ + (R)-4'-phosphopantothenate + ADP in the cytosol. ATP:pantothenate 4'-phosphotransferase, encoded by BSI__Pflu_U_BE1__k141_192772_2.

Genes: BSI__Pflu_U_BE1__k141_139078_8, BSI__Pflu_U_BE1__k141_137736_3, BSI__Pflu_U_BE1__k141_118210_7, BSI__Pflu_U_BE1__k141_9990_5, BSI__Pflu_U_BE1__k141_115708_4, BSI__Pflu_U_BE1__k141_115708_3, BSI__Pflu_U_BE1__k141_66312_4, BSI__Pflu_U_BE1__k141_192772_2

Subsystem: phosphopantothenate biosynthesis I